Purine catabolism in Acinetobacter baumannii NIPH 615
Subsystem of AGORA2 Acinetobacter baumannii NIPH 615, a genome-scale metabolic model of Acinetobacter baumannii NIPH 615, version 2.01. It holds 13 reactions and 13 genes.

- 5-amino-1-(5-phospho-D-ribosyl)imidazole-4-carboxylate + H+ → 5-amino-1-(5-phospho-D-ribosyl)imidazole + CO2 in the cytosol. 5aizc decarboxylase (EC 4.1.1.21), encoded by (F978_RS20440 and F978_RS20445) or F978_RS20440 or F978_RS20445.
- Adenosine + H2O + H+ → Inosine + Ammonium in the cytosol. Adenosine Deaminase (EC 3.5.4.4), encoded by F978_RS09620 or F978_RS07435.
- Inosine + phosphate ⇌ Hypoxanthine + alpha-D-Ribose 1-phosphate in the cytosol. Purine-Nucleoside Phosphorylase (Inosine) (EC 2.4.2.1, 2.4.2.15), encoded by F978_RS20810.
- Deoxyinosine + phosphate ⇌ 2-Deoxy-D-ribose 1-phosphate + Hypoxanthine in the cytosol. Purine-Nucleoside Phosphorylase (Deoxyinosine) (EC 2.4.2.1, 2.4.2.4), encoded by F978_RS20810.
- 2-deoxyadenosine + phosphate ⇌ 2-Deoxy-D-ribose 1-phosphate + Adenine in the cytosol. Purine-Nucleoside Phosphorylase (Deoxyadenosine) (EC 2.4.2.1), encoded by F978_RS20810.
- Deoxyguanosine + phosphate ⇌ 2-Deoxy-D-ribose 1-phosphate + Guanine in the cytosol. Purine-Nucleoside Phosphorylase (Deoxyguanosine) (EC 2.4.2.1, 2.4.2.4), encoded by F978_RS20810.
- Guanine + H2O + H+ → Ammonium + Xanthine in the cytosol. Guanine Deaminase (EC 3.5.4.3), encoded by F978_RS20495.
- 5-Phospho-alpha-D-ribose 1-diphosphate + Xanthine → Diphosphate + Xanthosine 5-phosphate in the cytosol. xanthine phosphoribosyltransferase (EC 2.4.2.22, 2.4.2.8), encoded by F978_RS20505 or F978_RS22920.
- H2O + NAD+ + Xanthine → H+ + NADH + Urate in the cytosol. Xanthine:NAD+ Oxidoreductase (EC 1.17.1.4), encoded by F978_RS15775 and F978_RS15780 and F978_RS15780.
- Guanosine + phosphate ⇌ Guanine + alpha-D-Ribose 1-phosphate in the cytosol. Purine-Nucleoside Phosphorylase (Guanosine) (EC 2.4.2.1, 2.4.2.15), encoded by F978_RS20810.
- allantoate + H2O ⇌ (-)-Ureidoglycolate + Urea in the cytosol. Allantoate amidinohydrolase (EC 3.5.3.4), encoded by F978_RS21230.
- Allantoin ⇌ (R)-Allantoin in the cytosol. (S)(+)-Allantoin racemase, encoded by F978_RS11195.
- H2O + IMP → Inosine + phosphate in the cytosol. 5-Nucleotidase (IMP) (EC 3.1.3.5, 3.1.3.99), encoded by F978_RS12705.

Genes: F978_RS20440, F978_RS20445, F978_RS09620, F978_RS07435, F978_RS21230, F978_RS11195, F978_RS20495, F978_RS12705, F978_RS20810, F978_RS20505, F978_RS22920, F978_RS15775, F978_RS15780